Pathway: Degradation of aromatic compounds - Bacillus haikouensis
KEGG pathway bhai01220
Organism: Bacillus haikouensis (Prokaryotes > Bacteria > Bacilli > Bacillus)
Projected from a reference pathway through KEGG orthologs, so not all of it need apply to this organism.
Class: Pathway map

[Reactions]
Catechol => 2-Hydroxymuconate semialdehyde. Catechol + Oxygen <=> 2-Hydroxymuconate semialdehyde (R00816, EC 1.13.11.2). Catalysed by catechol 2,3-dioxygenase: KJK41_18475.
2-Hydroxymuconate <=> gamma-Oxalocrotonate (R03966, EC 5.3.2.6). Catalysed by 4-oxalocrotonate tautomerase: KJK41_21075.
4-Methylcatechol => 2-Hydroxy-5-methyl-cis,cis-muconic semialdehyde. 4-Methylcatechol + Oxygen <=> 2-Hydroxy-5-methyl-cis,cis-muconic semialdehyde (R05295, EC 1.13.11.2). Catalysed by catechol 2,3-dioxygenase: KJK41_18475.
2-Hydroxy-5-methyl-cis,cis-muconate <=> 2-Oxo-5-methyl-cis-muconate (R05389, EC 5.3.2.6). Catalysed by 4-oxalocrotonate tautomerase: KJK41_21075.
2,3-Dihydroxytoluene => 2-Hydroxy-6-keto-2,4-heptadienoate. 2,3-Dihydroxytoluene + Oxygen <=> 2-Hydroxy-6-keto-2,4-heptadienoate (R04089, EC 1.13.11.2). Catalysed by catechol 2,3-dioxygenase: KJK41_18475.
3-Vinylcatechol => 2-Hydroxy-6-oxoocta-2,4,7-trienoate. 3-Vinylcatechol + Oxygen <=> 2-Hydroxy-6-oxoocta-2,4,7-trienoate (R05404, EC 1.13.11.2). Catalysed by catechol 2,3-dioxygenase: KJK41_18475.
1-Hydroxymethylnaphthalene => 1-Naphthaldehyde. 1-Hydroxymethylnaphthalene + NAD+ <=> 1-Naphthaldehyde + NADH + H+ (R06917, EC 1.1.1.1). Catalysed by S-(hydroxymethyl)glutathione dehydrogenase / alcohol dehydrogenase: KJK41_03485, KJK41_04415, KJK41_10160.
(2-Naphthyl)methanol => 2-Naphthaldehyde. (2-Naphthyl)methanol + NAD+ <=> 2-Naphthaldehyde + NADH + H+ (R06927, EC 1.1.1.1). Catalysed by S-(hydroxymethyl)glutathione dehydrogenase / alcohol dehydrogenase: KJK41_03485, KJK41_04415, KJK41_10160.
